Path2Models BMID000000142231: C5-Branched dibasic acid metabolism
Organism: Streptococcus mutans LJ23
5 reactions and 7 genes.
The model assigns no subsystems; reactions are grouped by the KEGG pathway of their KEGG reaction, so a group may be only a fragment of its pathway. Arrows are two-way because the pipeline did not curate directions.

- H2O + citraconate(2-) ⇌ D-erythro-3-methylmalate(2-) in the intracellular. R03898 (EC 4.2.1.35), encoded by SMULJ23_0721 or SMULJ23_0722.
- NADH(2-) + CO(2) + 2-oxobutanoate ⇌ D-erythro-3-methylmalate(2-) + NAD(+) in the intracellular. (2R,3S)-3-methylmalate:NAD+ oxidoreductase (EC 1.1.1.85, 1.1.1.n5), encoded by SMULJ23_0720.
- H2O + citraconate(2-) ⇌ D-citramalate(2-) in the intracellular. (R)-2-Methylmalate hydro-lyase (EC 4.2.1.35), encoded by SMULJ23_0721 or SMULJ23_0722.
- H(+) + 2 pyruvate ⇌ CO(2) + 2-acetyllactate in the intracellular. pyruvate:pyruvate acetaldehydetransferase (decarboxylating) (EC 2.2.1.6, 4.1.3.18), encoded by SMULJ23_0661 or SMULJ23_1735 or SMULJ23_1736.
- H(+) + 2-acetyllactate ⇌ CO(2) + (R)-acetoin in the intracellular. 2-Acetolactate carboxy-lyase (EC 4.1.1.5), encoded by SMULJ23_0662.

Genes: SMULJ23_0721, SMULJ23_0722, SMULJ23_0720, SMULJ23_0661, SMULJ23_1735, SMULJ23_1736, SMULJ23_0662